Citric Acid Cycle in Escherichia coli (genome 562.45705)
Subsystem of BiGGr 562_45705, a genome-scale metabolic model of Escherichia coli (genome 562.45705). It holds 14 reactions and 22 genes.
The model file names no subsystems; reactions are grouped by the subsystem or pathway that their identifiers have in BiGG, VMH, KEGG or MetaCyc, so a group may be only a fragment of its pathway.

1. fumarate reductase (FRD3), EC 1.3.99.1
   2-demethylmenaquinol-8 + fumarate(2-) => 2-demethylmenaquinone-8 + succinate(2-)  (cytosol)
   Genes: OOMANIEK_01025 and OOMANIEK_01024 and OOMANIEK_01026 and OOMANIEK_01027

2. succinyl-CoA synthetase (ADP-forming) (SUCOAS), EC 6.2.1.5
   ATP(4-) + coenzyme A(4-) + succinate(2-) <=> ADP(3-) + hydrogenphosphate + succinyl-CoA(5-)  (cytosol)
   Genes: OOMANIEK_02140 and OOMANIEK_02139

3. fumarase (FUM), EC 4.2.1.2
   fumarate(2-) + water <=> (S)-malate(2-)  (cytosol)
   Genes: OOMANIEK_03389 or OOMANIEK_00929 or OOMANIEK_03388

4. malate dehydrogenase (MDHi2), EC 1.1.1.299, 1.1.1.37
   (S)-malate(2-) + NAD(1-) <=> hydron + NADH(2-) + oxaloacetate(2-)  (cytosol)
   Genes: OOMANIEK_05379

5. citrate synthase (CS), EC 2.3.3.1, 2.3.3.16, 2.3.3.3
   acetyl-CoA(4-) + water + oxaloacetate(2-) => citrate(3-) + coenzyme A(4-) + hydron  (cytosol)
   Genes: OOMANIEK_02131

6. Citrate lyase (CITL), EC 4.1.3.6
   citrate(3-) => acetate + oxaloacetate(2-)  (cytosol)
   Genes: OOMANIEK_02033 and (OOMANIEK_02036 and OOMANIEK_02035 and OOMANIEK_02034)

7. aconitase (half-reaction A, Citrate hydro-lyase) (ACONTa_1)
   citrate(3-) <=> cis-aconitate(3-) + water  (cytosol)
   Genes: OOMANIEK_01432 or OOMANIEK_02977

8. aconitase (half-reaction B, Isocitrate hydro-lyase) (ACONTb), EC 4.2.1.3
   cis-aconitate(3-) + water <=> isocitrate(3-)  (cytosol)
   Genes: OOMANIEK_01432 or OOMANIEK_02977

9. isocitrate dehydrogenase (NADP) (ICDHyr), EC 1.1.1.42
   isocitrate(3-) + NADP(3-) <=> 2-oxoglutarate(2-) + carbon dioxide + NADPH(4-)  (cytosol)
   Genes: OOMANIEK_02771

10. 2-Oxogluterate dehydrogenase (AKGDH), EC 1.2.1.52, 1.2.4.2, 1.8.1.4
   2-oxoglutarate(2-) + coenzyme A(4-) + NAD(1-) => carbon dioxide + NADH(2-) + succinyl-CoA(5-)  (cytosol)
   Genes: OOMANIEK_02138 and OOMANIEK_01430 and OOMANIEK_02137

11. Malate dehydrogenase (menaquinone 8 as acceptor) (MDH3)
   (S)-malate(2-) + menaquinone-8 => menaquinol-8 + oxaloacetate(2-)  (cytosol)
   Genes: OOMANIEK_04124

12. fumarate reductase (FRD2)
   fumarate(2-) + menaquinol-8 => menaquinone-8 + succinate(2-)  (cytosol)
   Genes: OOMANIEK_01025 and OOMANIEK_01024 and OOMANIEK_01026 and OOMANIEK_01027

13. Malate dehydrogenase (ubiquinone 8 as acceptor) (MDH2)
   (S)-malate(2-) + ubiquinone-8 => oxaloacetate(2-) + ubiquinol-8  (cytosol)
   Genes: OOMANIEK_04124

14. malate oxidase (MOX), EC 1.1.5.4
   (S)-malate(2-) + dioxygen => hydrogen peroxide + oxaloacetate(2-)  (cytosol)